Chloroalkane and chloroalkene degradation in Francisella tularensis subsp. novicida
Subsystem of 264.27 (emmamglass/PATHGENN), a genome-scale metabolic model of Francisella tularensis subsp. novicida. It holds 8 reactions and 7 genes.
The model file names no subsystems; reactions are grouped by the subsystem or pathway that their identifiers have in BiGG, VMH, KEGG or MetaCyc, so a group may be only a fragment of its pathway.
Gene identifiers with a prefix, such as dia:Dtpsy_1592, appear to be sequence matches in KEGG and can belong to other species.

- cis-1,3-Dichloropropene + H2O ⇌ cis-3-Chloro-2-propene-1-ol + H+ + Cl- in the cytosol. cis-1,3-Dichloropropene chlorohydrolase (EC 3.8.1.5), encoded by dia:Dtpsy_1592.
- Dutch liquid + H2O ⇌ 2-Chloroethanol + H+ + Cl- in the cytosol. 1,2-Dichloroethane halidohydrolase (EC 3.8.1.5), encoded by dia:Dtpsy_1592.
- trans-1,3-Dichloropropene + H2O ⇌ trans-3-Chloro-2-propene-1-ol + H+ + Cl- in the cytosol. trans-1,3-Dichloropropene chlorohydrolase (EC 3.8.1.5), encoded by dia:Dtpsy_1592.
- 2-Chloroethanol + Pyrroloquinoline-quinone → 2-Chloroethanal + PQQH2 in the cytosol. 2-Chloroethanol:Cytochrome C Oxidoreductase (EC 1.1.2.8), encoded by mars:A8C75_12620.
- H2O + NAD + 2-Chloroethanal ⇌ Chloroacetic acid + NADH + 2 H+ in the cytosol. Chloroacetaldehyde:NAD+ oxidoreductase (EC 1.2.1.-, 1.2.1.3), encoded by ftn:FTN_0963.
- NAD + cis-3-Chloro-2-propene-1-ol ⇌ cis-3-Chloroallyl aldehyde + NADH + H+ in the cytosol. cis-3-Chloro-2-propene-1-ol:NAD+ oxidoreductase (EC 1.1.1.1), encoded by efa:EF0111 or ftn:FTN_0409.
- H2O + cis-3-Chloroallyl aldehyde → cis-3-Chloroacrylic acid + 3 H+ in the cytosol. rxn06890 (EC 1.2.1.3), encoded by ftn:FTN_0963.
- Ethyne + H2O + ATP + H+ + Reducedferredoxin ⇌ Ethylene + ADP + Phosphate + Oxidizedferredoxin in the cytosol. Reduced Ferredoxin:Acetylene Oxidoreductase (Atp-Hydrolysing) (EC 1.18.6.1), encoded by blab:EYS05_10065 or taci:TDSAC_1033.

Genes: mars:A8C75_12620, dia:Dtpsy_1592, efa:EF0111, ftn:FTN_0409, blab:EYS05_10065, taci:TDSAC_1033, ftn:FTN_0963